Pathway: Metabolic pathways - Klebsiella michiganensis E718 (part 4 of 11)
KEGG pathway koe01100
Organism: Klebsiella michiganensis E718 (Prokaryotes > Bacteria > Enterobacteria > Klebsiella)
Projected from a reference pathway through KEGG orthologs, so not all of it need apply to this organism.

## UDP-MurNAc biosynthesis, Fru-6P => UDP-MurNAc (module M00995, complete in this genome)
3. alpha-D-Glucosamine 1-phosphate <=> N-Acetyl-alpha-D-glucosamine 1-phosphate. Acetyl-CoA + alpha-D-Glucosamine 1-phosphate <=> CoA + N-Acetyl-alpha-D-glucosamine 1-phosphate (R05332, EC 2.3.1.157). Catalysed by bifunctional UDP-N-acetylglucosamine pyrophosphorylase / glucosamine-1-phosphate N-acetyltransferase: A225_5809.
4. N-Acetyl-alpha-D-glucosamine 1-phosphate <=> UDP-N-acetyl-alpha-D-glucosamine. UTP + N-Acetyl-alpha-D-glucosamine 1-phosphate <=> Diphosphate + UDP-N-acetyl-alpha-D-glucosamine (R00416, EC 2.7.7.23). Catalysed by bifunctional UDP-N-acetylglucosamine pyrophosphorylase / glucosamine-1-phosphate N-acetyltransferase: A225_5809.
5. UDP-N-acetyl-alpha-D-glucosamine <=> UDP-N-acetyl-3-(1-carboxyvinyl)-D-glucosamine. Phosphoenolpyruvate + UDP-N-acetyl-alpha-D-glucosamine <=> UDP-N-acetyl-3-(1-carboxyvinyl)-D-glucosamine + Orthophosphate (R00660, EC 2.5.1.7). Catalysed by UDP-N-acetylglucosamine 1-carboxyvinyltransferase: A225_5207.
6. UDP-N-acetyl-3-(1-carboxyvinyl)-D-glucosamine <=> UDP-N-acetylmuramate. UDP-N-acetylmuramate + NAD+ <=> UDP-N-acetyl-3-(1-carboxyvinyl)-D-glucosamine + NADH + H+ (R03191, EC 1.3.1.98). Catalysed by UDP-N-acetylmuramate dehydrogenase: A225_0226. Alternatively: UDP-N-acetylmuramate + NADP+ <=> UDP-N-acetyl-3-(1-carboxyvinyl)-D-glucosamine + NADPH + H+ (R03192, EC 1.3.1.98). Catalysed by UDP-N-acetylmuramate dehydrogenase: A225_0226.

## Tryptophan biosynthesis, chorismate => tryptophan (module M00023, complete in this genome)
1. Chorismate <=> Anthranilate. Chorismate + Ammonia <=> Anthranilate + Pyruvate + H2O (R00985, EC 4.1.3.27). Catalysed by anthranilate synthase component I: A225_2525; anthranilate synthase/phosphoribosyltransferase: A225_2524. Alternatively: Chorismate + L-Glutamine <=> Anthranilate + Pyruvate + L-Glutamate (R00986, EC 4.1.3.27). Catalysed by anthranilate synthase component I: A225_2525; anthranilate synthase/phosphoribosyltransferase: A225_2524.
2. Anthranilate <=> N-(5-Phospho-D-ribosyl)anthranilate. N-(5-Phospho-D-ribosyl)anthranilate + Diphosphate <=> Anthranilate + 5-Phospho-alpha-D-ribose 1-diphosphate (R01073, EC 2.4.2.18). Catalysed by anthranilate synthase/phosphoribosyltransferase: A225_2524.
3. N-(5-Phospho-D-ribosyl)anthranilate <=> 1-(2-Carboxyphenylamino)-1-deoxy-D-ribulose 5-phosphate (R03509, EC 5.3.1.24). Catalysed by phosphoribosylanthranilate isomerase: A225_NDM1p0320; indole-3-glycerol phosphate synthase / phosphoribosylanthranilate isomerase: A225_2523.
4. 1-(2-Carboxyphenylamino)-1-deoxy-D-ribulose 5-phosphate <=> Indoleglycerol phosphate. 1-(2-Carboxyphenylamino)-1-deoxy-D-ribulose 5-phosphate <=> Indoleglycerol phosphate + CO2 + H2O (R03508, EC 4.1.1.48). Catalysed by indole-3-glycerol phosphate synthase / phosphoribosylanthranilate isomerase: A225_2523.
5. Indoleglycerol phosphate <=> L-Tryptophan. L-Serine + Indoleglycerol phosphate <=> L-Tryptophan + D-Glyceraldehyde 3-phosphate + H2O (R02722, EC 4.2.1.20). Catalysed by tryptophan synthase alpha chain: A225_2521; tryptophan synthase beta chain: A225_2522.

## De novo pyrimidine biosynthesis, glutamine (+ PRPP) => UMP (module M00051, complete in this genome)
1. L-Glutamine <=> Carbamoyl phosphate. 2 ATP + L-Glutamine + HCO3- + H2O <=> 2 ADP + Orthophosphate + L-Glutamate + Carbamoyl phosphate (R00575, EC 6.3.5.5). Catalysed by carbamoyl-phosphate synthase large subunit: A225_0840; carbamoyl-phosphate synthase small subunit: A225_0839.
2. Carbamoyl phosphate <=> N-Carbamoyl-L-aspartate. Carbamoyl phosphate + L-Aspartate <=> Orthophosphate + N-Carbamoyl-L-aspartate (R01397, EC 2.1.3.2). Catalysed by aspartate carbamoyltransferase catalytic subunit: A225_0533; aspartate carbamoyltransferase regulatory subunit: A225_0532.
3. N-Carbamoyl-L-aspartate <=> (S)-Dihydroorotate. (S)-Dihydroorotate + H2O <=> N-Carbamoyl-L-aspartate (R01993, EC 3.5.2.3). Catalysed by dihydroorotase: A225_0512, A225_2291, A225_5499.
4. (S)-Dihydroorotate <=> Orotate. (S)-Dihydroorotate + Quinone <=> Orotate + Hydroquinone (R01868, EC 1.3.5.2). Catalysed by dihydroorotate dehydrogenase: A225_2068.
5. Orotate + 5-Phospho-alpha-D-ribose 1-diphosphate <=> Orotidine 5'-phosphate. Orotidine 5'-phosphate + Diphosphate <=> Orotate + 5-Phospho-alpha-D-ribose 1-diphosphate (R01870, EC 2.4.2.10). Catalysed by orotate phosphoribosyltransferase: A225_5663.
6. Orotidine 5'-phosphate <=> UMP. Orotidine 5'-phosphate <=> UMP + CO2 (R00965, EC 4.1.1.23). Catalysed by orotidine-5'-phosphate decarboxylase: A225_2544.

## Glyoxylate cycle (module M00012, complete in this genome)
1. Acetyl-CoA + Oxaloacetate <=> Citrate. Reaction R00351 (A225_1738, A225_3906), as in step 1 of module M00009.
2. Citrate <=> cis-Aconitate. Reaction R01325 (A225_0821, A225_2539, A225_0924, A225_2167), as in step 2 of module M00009.
3. cis-Aconitate <=> Isocitrate. Reaction R01900 (A225_0821, A225_2539, A225_0924, A225_2167), as in step 2 of module M00009.
4. Isocitrate <=> Glyoxylate. Isocitrate <=> Succinate + Glyoxylate (R00479, EC 4.1.3.1). Catalysed by isocitrate/methylisocitrate lyase: A225_0273.
5. Acetyl-CoA + Glyoxylate <=> (S)-Malate. (S)-Malate + CoA <=> Acetyl-CoA + H2O + Glyoxylate (R00472, EC 2.3.3.9). Catalysed by malate synthase: A225_0272.
6. (S)-Malate <=> Oxaloacetate. Reaction R00342 (A225_5255), as in step 10 of module M00009.

## Trans-cinnamate degradation, trans-cinnamate => acetyl-CoA (module M00545, complete in this genome)
1. trans-Cinnamate <=> cis-3-(3-Carboxyethenyl)-3,5-cyclohexadiene-1,2-diol. Reaction R06783. No gene is listed for this step.
2. cis-3-(3-Carboxyethenyl)-3,5-cyclohexadiene-1,2-diol <=> trans-2,3-Dihydroxycinnamate. Reaction R06785. No gene is listed for this step.
3. From the substrate of step 1: trans-Cinnamate <=> trans-3-Hydroxycinnamate. Reaction R06781. No gene is listed for this step.
4. trans-3-Hydroxycinnamate <=> trans-2,3-Dihydroxycinnamate. trans-3-Hydroxycinnamate + Oxygen + NADH + H+ <=> trans-2,3-Dihydroxycinnamate + H2O + NAD+ (R06787, EC 1.14.13.127). Catalysed by 3-(3-hydroxy-phenyl)propionate hydroxylase: A225_3416.
5. trans-2,3-Dihydroxycinnamate <=> 2-Hydroxy-6-ketononatrienedioate. trans-2,3-Dihydroxycinnamate + Oxygen <=> 2-Hydroxy-6-ketononatrienedioate (R06788, EC 1.13.11.16). Catalysed by 2,3-dihydroxyphenylpropionate 1,2-dioxygenase: A225_3415.
6. 2-Hydroxy-6-ketononatrienedioate <=> 2-Hydroxy-2,4-pentadienoate. 2-Hydroxy-6-ketononatrienedioate + H2O <=> 2-Hydroxy-2,4-pentadienoate + Fumarate (R06789, EC 3.7.1.14). Catalysed by 2-hydroxy-6-oxonona-2,4-dienedioate hydrolase: A225_3414.
7. 2-Hydroxy-2,4-pentadienoate <=> 4-Hydroxy-2-oxopentanoate. 2-Hydroxy-2,4-pentadienoate + H2O <=> 4-Hydroxy-2-oxopentanoate (R02601, EC 4.2.1.80). Catalysed by 2-keto-4-pentenoate hydratase: A225_3413.
8. 4-Hydroxy-2-oxopentanoate <=> Acetaldehyde. Acetaldehyde + Pyruvate <=> 4-Hydroxy-2-oxopentanoate (R00750, EC 4.1.3.39). Catalysed by 4-hydroxy 2-oxovalerate aldolase: A225_3411.
9. Acetaldehyde <=> Acetyl-CoA. Acetaldehyde + CoA + NAD+ <=> Acetyl-CoA + NADH + H+ (R00228, EC 1.2.1.10). Catalysed by acetaldehyde dehydrogenase (acetylating): A225_0659; aldehyde dehydrogenase: A225_4306; acetaldehyde dehydrogenase / alcohol dehydrogenase: A225_3491; acetaldehyde dehydrogenase: A225_3412.

## Und-P-alpha-L-Ara4N biosynthesis, UDP-Glc => UDP-L-Ara4FN => Und-P-alpha-L-Ara4N (module M00761, complete in this genome)
1. UDP-glucose <=> UDP-glucuronate. UDP-glucose + H2O + 2 NAD+ <=> UDP-glucuronate + 2 NADH + 2 H+ (R00286, EC 1.1.1.22). Catalysed by UDPglucose 6-dehydrogenase: A225_3877.
2. UDP-glucuronate <=> UDP-L-Ara4O. UDP-glucuronate + NAD+ <=> UDP-L-Ara4O + CO2 + NADH + H+ (R07658, EC 1.1.1.305). Catalysed by UDP-4-amino-4-deoxy-L-arabinose formyltransferase / UDP-glucuronic acid dehydrogenase (UDP-4-keto-hexauronic acid decarboxylating): A225_5481.
3. UDP-L-Ara4O <=> UDP-L-Ara4N. UDP-L-Ara4O + L-Glutamate <=> UDP-L-Ara4N + 2-Oxoglutarate (R07659, EC 2.6.1.87). Catalysed by UDP-4-amino-4-deoxy-L-arabinose-oxoglutarate aminotransferase: A225_5483.
4. UDP-L-Ara4N <=> UDP-L-Ara4FN. 10-Formyltetrahydrofolate + UDP-L-Ara4N <=> Tetrahydrofolate + UDP-L-Ara4FN (R07660, EC 2.1.2.13). Catalysed by UDP-4-amino-4-deoxy-L-arabinose formyltransferase / UDP-glucuronic acid dehydrogenase (UDP-4-keto-hexauronic acid decarboxylating): A225_5481.
5. UDP-L-Ara4FN <=> Undecaprenyl phosphate alpha-L-Ara4FN. UDP-L-Ara4FN + di-trans,poly-cis-Undecaprenyl phosphate <=> Undecaprenyl phosphate alpha-L-Ara4FN + UDP (R07661, EC 2.4.2.53). Catalysed by undecaprenyl-phosphate 4-deoxy-4-formamido-L-arabinose transferase: A225_5482.
6. Undecaprenyl phosphate alpha-L-Ara4FN <=> Undecaprenyl phosphate alpha-L-Ara4N. Undecaprenyl phosphate alpha-L-Ara4FN + H2O <=> Undecaprenyl phosphate alpha-L-Ara4N + Formate (R07662, EC 3.5.1.-). Catalysed by undecaprenyl phosphate-alpha-L-ara4FN deformylase: A225_5480.

## Trehalose biosynthesis, D-glucose-1P => trehalose (module M00565, complete in this genome)
1. D-Glucose 1-phosphate <=> ADP-glucose. ATP + D-Glucose 1-phosphate <=> Diphosphate + ADP-glucose (R00948, EC 2.7.7.27). Catalysed by glucose-1-phosphate adenylyltransferase: A225_5408.
2. ADP-glucose <=> Amylose. ADP-glucose + Amylose <=> ADP + Amylose (R02421, EC 2.4.1.21). Catalysed by starch synthase: A225_5407.
3. Amylose <=> Starch (R02110, EC 2.4.1.18). Catalysed by 1,4-alpha-glucan branching enzyme: A225_5410.
4. Starch <=> Maltodextrin. Starch + n H2O <=> (n+1) Maltodextrin (R11261, EC 3.2.1.68). Catalysed by isoamylase: A225_2956.
5. Maltodextrin <=> 1-alpha-D-[(1->4)-alpha-D-Glucosyl](n-1)-alpha-D-glucopyranoside (R01824, EC 5.4.99.15). Catalysed by (1->4)-alpha-D-glucan 1-alpha-D-glucosylmutase: A225_2955.
6. 1-alpha-D-[(1->4)-alpha-D-Glucosyl](n-1)-alpha-D-glucopyranoside <=> alpha,alpha-Trehalose. 1-alpha-D-[(1->4)-alpha-D-Glucosyl](n-1)-alpha-D-glucopyranoside + H2O <=> alpha,alpha-Trehalose + Maltodextrin (R11256, EC 3.2.1.141). Catalysed by maltooligosyltrehalose trehalohydrolase: A225_2954.

## Ornithine biosynthesis, glutamate => ornithine (module M00028, complete in this genome)
1. L-Glutamate <=> N-Acetyl-L-glutamate. Acetyl-CoA + L-Glutamate <=> CoA + N-Acetyl-L-glutamate (R00259, EC 2.3.1.1). Catalysed by amino-acid N-acetyltransferase: A225_4777.
2. N-Acetyl-L-glutamate <=> N-Acetyl-L-glutamate 5-phosphate. ATP + N-Acetyl-L-glutamate <=> ADP + N-Acetyl-L-glutamate 5-phosphate (R02649, EC 2.7.2.8). Catalysed by acetylglutamate kinase: A225_0113.
3. N-Acetyl-L-glutamate 5-phosphate <=> N-Acetyl-L-glutamate 5-semialdehyde. N-Acetyl-L-glutamate 5-semialdehyde + Orthophosphate + NADP+ <=> N-Acetyl-L-glutamate 5-phosphate + NADPH + H+ (R03443, EC 1.2.1.38). Catalysed by N-acetyl-gamma-glutamyl-phosphate reductase: A225_0112.
4. N-Acetyl-L-glutamate 5-semialdehyde <=> N-Acetylornithine. N-Acetylornithine + 2-Oxoglutarate <=> N-Acetyl-L-glutamate 5-semialdehyde + L-Glutamate (R02283, EC 2.6.1.11). Catalysed by acetylornithine/N-succinyldiaminopimelate aminotransferase: A225_5366.
5. N-Acetylornithine <=> L-Ornithine. N-Acetylornithine + H2O <=> Acetate + L-Ornithine (R00669, EC 3.5.1.16). Catalysed by acetylornithine deacetylase: A225_0111, A225_2720.

## Guanine ribonucleotide biosynthesis, IMP => GDP,GTP (module M00050, complete in this genome)
1. IMP <=> Xanthosine 5'-phosphate. IMP + NAD+ + H2O <=> Xanthosine 5'-phosphate + NADH + H+ (R01130, EC 1.1.1.205). Catalysed by IMP dehydrogenase: A225_4357.
2. Xanthosine 5'-phosphate <=> GMP. ATP + Xanthosine 5'-phosphate + Ammonia <=> AMP + Diphosphate + GMP (R01230, EC 6.3.5.2). Catalysed by GMP synthase (glutamine-hydrolysing): A225_2927, A225_4284, A225_4356. Alternatively: ATP + Xanthosine 5'-phosphate + L-Glutamine + H2O <=> AMP + Diphosphate + GMP + L-Glutamate (R01231, EC 6.3.5.2). Catalysed by GMP synthase (glutamine-hydrolysing): A225_2927, A225_4284, A225_4356.
3. GMP <=> GDP. ATP + GMP <=> ADP + GDP (R00332, EC 2.7.4.8). Catalysed by guanylate kinase: A225_5670.
4. GDP <=> GTP. ATP + GDP <=> ADP + GTP (R00330, EC 2.7.4.6). Catalysed by nucleoside-diphosphate kinase: A225_4373.

## Pyrimidine ribonucleotide biosynthesis, UMP => UDP/UTP,CDP/CTP (module M00052, complete in this genome)
1. UMP <=> UDP. ATP + UMP <=> ADP + UDP (R00158, EC 2.7.4.22). Catalysed by uridylate kinase: A225_1000.
2. UDP <=> UTP. ATP + UDP <=> ADP + UTP (R00156, EC 2.7.4.6). Catalysed by nucleoside-diphosphate kinase: A225_4373.
3. UTP <=> CTP. ATP + UTP + Ammonia <=> ADP + Orthophosphate + CTP (R00571, EC 6.3.4.2). Catalysed by CTP synthase: A225_2119, A225_4691. Alternatively: ATP + UTP + L-Glutamine + H2O <=> ADP + Orthophosphate + CTP + L-Glutamate (R00573, EC 6.3.4.2). Catalysed by CTP synthase: A225_2119, A225_4691.
4. CTP <=> CDP. ATP + CDP <=> ADP + CTP (R00570, EC 2.7.4.6). Catalysed by nucleoside-diphosphate kinase: A225_4373.

## GABA biosynthesis, prokaryotes, putrescine => GABA (module M00136, complete in this genome)
1. Putrescine <=> gamma-L-Glutamylputrescine. ATP + L-Glutamate + Putrescine <=> ADP + Orthophosphate + gamma-L-Glutamylputrescine (R07414, EC 6.3.1.11). Catalysed by gamma-glutamylputrescine synthase: A225_2235.
2. gamma-L-Glutamylputrescine <=> gamma-Glutamyl-gamma-aminobutyraldehyde. gamma-L-Glutamylputrescine + H2O + Oxygen <=> gamma-Glutamyl-gamma-aminobutyraldehyde + Ammonia + Hydrogen peroxide (R07415, EC 1.4.3.-). Catalysed by gamma-glutamylputrescine oxidase: A225_2230.
3. gamma-Glutamyl-gamma-aminobutyraldehyde <=> 4-(L-gamma-Glutamylamino)butanoate. gamma-Glutamyl-gamma-aminobutyraldehyde + NAD+ + H2O <=> 4-(L-gamma-Glutamylamino)butanoate + NADH + H+ (R07417, EC 1.2.1.99). Catalysed by 4-(gamma-glutamylamino)butanal dehydrogenase: A225_2231. Alternatively: gamma-Glutamyl-gamma-aminobutyraldehyde + NADP+ + H2O <=> 4-(L-gamma-Glutamylamino)butanoate + NADPH + H+ (R07418, EC 1.2.1.99). Catalysed by 4-(gamma-glutamylamino)butanal dehydrogenase: A225_2231.
4. 4-(L-gamma-Glutamylamino)butanoate <=> 4-Aminobutanoate. 4-(L-gamma-Glutamylamino)butanoate + H2O <=> 4-Aminobutanoate + L-Glutamate (R07419, EC 3.5.1.94). Catalysed by gamma-glutamyl-gamma-aminobutyrate hydrolase: A225_2234.

## Glucuronate degradation, glucuronate => pyruvate + glyceraldehyde-3P (module M00061, complete in this genome)
1. D-Glucuronate <=> D-Fructuronate (R01482, EC 5.3.1.12). Catalysed by glucuronate isomerase: A225_5125.
2. D-Fructuronate <=> D-Mannonate. D-Mannonate + NAD+ <=> D-Fructuronate + NADH + H+ (R02454, EC 1.1.1.57). Catalysed by fructuronate reductase: A225_1087, A225_3172.
3. D-Mannonate <=> 2-Dehydro-3-deoxy-D-gluconate. D-Mannonate <=> 2-Dehydro-3-deoxy-D-gluconate + H2O (R05606, EC 4.2.1.8). Catalysed by mannonate dehydratase: A225_1088; mannonate dehydratase: A225_3175, A225_4617.
4. 2-Dehydro-3-deoxy-D-gluconate <=> 2-Dehydro-3-deoxy-6-phospho-D-gluconate. ATP + 2-Dehydro-3-deoxy-D-gluconate <=> ADP + 2-Dehydro-3-deoxy-6-phospho-D-gluconate (R01541, EC 2.7.1.45). Catalysed by 2-dehydro-3-deoxygluconokinase: A225_5538, A225_5580.
5. 2-Dehydro-3-deoxy-6-phospho-D-gluconate <=> Pyruvate + D-Glyceraldehyde 3-phosphate. 2-Dehydro-3-deoxy-6-phospho-D-gluconate <=> D-Glyceraldehyde 3-phosphate + Pyruvate (R05605, EC 4.1.2.14). Catalysed by 2-dehydro-3-deoxyphosphogluconate aldolase / (4S)-4-hydroxy-2-oxoglutarate aldolase: A225_3662; 2-dehydro-3-deoxy-phosphogluconate aldolase: A225_4927.

## ADP-LDmanHep biosynthesis, sedoheptulose-7P => ADP-LDmanHep (module M00064, complete in this genome)
1. Sedoheptulose 7-phosphate <=> D-glycero-beta-D-manno-Heptose 7-phosphate (R05645, EC 5.3.1.28). Catalysed by D-sedoheptulose 7-phosphate isomerase: A225_1053.
2. D-glycero-beta-D-manno-Heptose 7-phosphate <=> D-glycero-beta-D-manno-Heptose 1,7-bisphosphate. ATP + D-glycero-beta-D-manno-Heptose 7-phosphate <=> ADP + D-glycero-beta-D-manno-Heptose 1,7-bisphosphate (R05646, EC 2.7.1.167). Catalysed by D-beta-D-heptose 7-phosphate kinase / D-beta-D-heptose 1-phosphate adenosyltransferase: A225_5058.
3. D-glycero-beta-D-manno-Heptose 1,7-bisphosphate <=> D-glycero-beta-D-manno-Heptose 1-phosphate. D-glycero-beta-D-manno-Heptose 1,7-bisphosphate + H2O <=> D-glycero-beta-D-manno-Heptose 1-phosphate + Orthophosphate (R05647, EC 3.1.3.82). Catalysed by D-glycero-D-manno-heptose 1,7-bisphosphate phosphatase: A225_1032.
4. D-glycero-beta-D-manno-Heptose 1-phosphate <=> ADP-D-glycero-beta-D-manno-heptose. ATP + D-glycero-beta-D-manno-Heptose 1-phosphate <=> Diphosphate + ADP-D-glycero-beta-D-manno-heptose (R05644, EC 2.7.7.70). Catalysed by D-beta-D-heptose 7-phosphate kinase / D-beta-D-heptose 1-phosphate adenosyltransferase: A225_5058.
5. ADP-D-glycero-beta-D-manno-heptose <=> ADP-L-glycero-beta-D-manno-heptose (R05176, EC 5.1.3.20). Catalysed by ADP-L-glycero-D-manno-heptose 6-epimerase: A225_5642.

## Histidine degradation, histidine => N-formiminoglutamate => glutamate (module M00045, complete in this genome)
1. L-Histidine <=> Urocanate. L-Histidine <=> Urocanate + Ammonia (R01168, EC 4.3.1.3). Catalysed by histidine ammonia-lyase: A225_1110, A225_1808.
2. Urocanate <=> 4-Imidazolone-5-propanoate. 4-Imidazolone-5-propanoate <=> Urocanate + H2O (R02914, EC 4.2.1.49). Catalysed by urocanate hydratase: A225_1115, A225_1807.
3. 4-Imidazolone-5-propanoate <=> N-Formimino-L-glutamate. 4-Imidazolone-5-propanoate + H2O <=> N-Formimino-L-glutamate (R02288, EC 3.5.2.7). Catalysed by imidazolonepropionase: A225_1117, A225_1805.
4. N-Formimino-L-glutamate <=> N-Formyl-L-glutamate. N-Formimino-L-glutamate + H2O <=> N-Formyl-L-glutamate + Ammonia (R02286, EC 3.5.3.13). Catalysed by formimidoylglutamate deiminase: A225_1107.
5. N-Formyl-L-glutamate <=> L-Glutamate. N-Formyl-L-glutamate + H2O <=> Formate + L-Glutamate (R00525, EC 3.5.1.68). Catalysed by N-formylglutamate deformylase: A225_1118.

## NAD biosynthesis, aspartate => quinolinate => NAD (module M00115, complete in this genome)
1. L-Aspartate <=> Iminoaspartate. L-Aspartate + Oxygen <=> Iminoaspartate + Hydrogen peroxide (R00481, EC 1.4.3.16). Catalysed by L-aspartate oxidase: A225_4425.
2. Iminoaspartate <=> Quinolinate. Quinolinate + 2 H2O + Orthophosphate <=> Iminoaspartate + Glycerone phosphate (R04292, EC 2.5.1.72). Catalysed by quinolinate synthase: A225_1777.
3. Quinolinate <=> Nicotinate D-ribonucleotide. Nicotinate D-ribonucleotide + Diphosphate + CO2 <=> Quinolinate + 5-Phospho-alpha-D-ribose 1-diphosphate (R03348, EC 2.4.2.19). Catalysed by nicotinate-nucleotide pyrophosphorylase (carboxylating): A225_0911.
4. Nicotinate D-ribonucleotide <=> Deamino-NAD+. ATP + Nicotinate D-ribonucleotide <=> Diphosphate + Deamino-NAD+ (R03005, EC 2.7.7.1, 2.7.7.18). Catalysed by nicotinate-nucleotide adenylyltransferase: A225_1669; HTH-type transcriptional regulator, transcriptional repressor of NAD biosynthesis genes: A225_0775.
5. Deamino-NAD+ <=> NAD+. ATP + Deamino-NAD+ + Ammonia <=> AMP + Diphosphate + NAD+ (R00189, EC 6.3.1.5). Catalysed by NAD+ synthase: A225_2493.

## Pantothenate biosynthesis, valine/L-aspartate => pantothenate (module M00119, complete in this genome)
1. L-Valine <=> 3-Methyl-2-oxobutanoic acid. Reaction R01214 (A225_0135, A225_2148), as in step 5 of module M00019.
2. 3-Methyl-2-oxobutanoic acid <=> 2-Dehydropantoate. 5,10-Methylenetetrahydrofolate + 3-Methyl-2-oxobutanoic acid + H2O <=> Tetrahydrofolate + 2-Dehydropantoate (R01226, EC 2.1.2.11). Catalysed by 3-methyl-2-oxobutanoate hydroxymethyltransferase: A225_0953.
3. 2-Dehydropantoate <=> (R)-Pantoate. (R)-Pantoate + NADP+ <=> 2-Dehydropantoate + NADPH + H+ (R02472, EC 1.1.1.169). Catalysed by 2-dehydropantoate 2-reductase: A225_1256, A225_3035.
4. New starting compound: L-Aspartate <=> beta-Alanine. L-Aspartate <=> beta-Alanine + CO2 (R00489, EC 4.1.1.11). Catalysed by aspartate 1-decarboxylase: A225_0951.
5. (R)-Pantoate + beta-Alanine <=> Pantothenate. ATP + (R)-Pantoate + beta-Alanine <=> AMP + Diphosphate + Pantothenate (R02473, EC 6.3.2.1). Catalysed by pantoate--beta-alanine ligase: A225_0952.

## Coenzyme A biosynthesis, pantothenate => CoA (module M00120, complete in this genome)
1. Pantothenate <=> D-4'-Phosphopantothenate. ATP + Pantothenate <=> ADP + D-4'-Phosphopantothenate (R03018, EC 2.7.1.33). Catalysed by type I pantothenate kinase: A225_0228.
2. D-4'-Phosphopantothenate <=> (R)-4'-Phosphopantothenoyl-L-cysteine. CTP + D-4'-Phosphopantothenate + L-Cysteine <=> CMP + Diphosphate + (R)-4'-Phosphopantothenoyl-L-cysteine (R04231, EC 6.3.2.5). Catalysed by phosphopantothenoylcysteine decarboxylase / phosphopantothenate---cysteine ligase: A225_5660.
3. (R)-4'-Phosphopantothenoyl-L-cysteine <=> Pantetheine 4'-phosphate. (R)-4'-Phosphopantothenoyl-L-cysteine <=> Pantetheine 4'-phosphate + CO2 (R03269, EC 4.1.1.36). Catalysed by phosphopantothenoylcysteine decarboxylase / phosphopantothenate---cysteine ligase: A225_5660.
4. Pantetheine 4'-phosphate <=> Dephospho-CoA. ATP + Pantetheine 4'-phosphate <=> Diphosphate + Dephospho-CoA (R03035, EC 2.7.7.3). Catalysed by pantetheine-phosphate adenylyltransferase: A225_5655.
5. Dephospho-CoA <=> CoA. ATP + Dephospho-CoA <=> ADP + CoA (R00130, EC 2.7.1.24). Catalysed by dephospho-CoA kinase: A225_0906.

## Biotin biosynthesis, pimeloyl-ACP/CoA => biotin (module M00123, complete in this genome)
1. Pimeloyl-[acyl-carrier protein] <=> 8-Amino-7-oxononanoate. Pimeloyl-[acyl-carrier protein] + L-Alanine <=> 8-Amino-7-oxononanoate + Acyl-carrier protein + CO2 (R10124, EC 2.3.1.47). Catalysed by 8-amino-7-oxononanoate synthase: A225_1813.
2. New starting compound: Pimeloyl-CoA <=> 8-Amino-7-oxononanoate. Pimeloyl-CoA + L-Alanine <=> 8-Amino-7-oxononanoate + CoA + CO2 (R03210, EC 2.3.1.47). Catalysed by 8-amino-7-oxononanoate synthase: A225_1813.
3. 8-Amino-7-oxononanoate <=> 7,8-Diaminononanoate. S-Adenosyl-L-methionine + 8-Amino-7-oxononanoate <=> S-Adenosyl-4-methylthio-2-oxobutanoate + 7,8-Diaminononanoate (R03231, EC 2.6.1.62). Catalysed by adenosylmethionine---8-amino-7-oxononanoate aminotransferase: A225_1811.
4. 7,8-Diaminononanoate <=> Dethiobiotin. ATP + 7,8-Diaminononanoate + CO2 <=> ADP + Orthophosphate + Dethiobiotin (R03182, EC 6.3.3.3). Catalysed by dethiobiotin synthetase: A225_1815, A225_3186.
5. Dethiobiotin <=> Biotin. Dethiobiotin + Sulfur donor + 2 S-Adenosyl-L-methionine + 2 e- + 2 H+ <=> Biotin + 2 L-Methionine + 2 5'-Deoxyadenosine (R01078, EC 2.8.1.6). Catalysed by biotin synthase: A225_1812.

## Homoprotocatechuate degradation, homoprotocatechuate => 2-oxohept-3-enedioate (module M00533, complete in this genome)
1. 3,4-Dihydroxyphenylacetate <=> 2-Hydroxy-5-carboxymethylmuconate semialdehyde. 3,4-Dihydroxyphenylacetate + Oxygen <=> 2-Hydroxy-5-carboxymethylmuconate semialdehyde (R03303, EC 1.13.11.15). Catalysed by 3,4-dihydroxyphenylacetate 2,3-dioxygenase: A225_0711.
2. 2-Hydroxy-5-carboxymethylmuconate semialdehyde <=> 5-Carboxymethyl-2-hydroxymuconate. 2-Hydroxy-5-carboxymethylmuconate semialdehyde + NAD+ + H2O <=> 5-Carboxymethyl-2-hydroxymuconate + NADH + H+ (R04418, EC 1.2.1.60). Catalysed by 5-carboxymethyl-2-hydroxymuconic-semialdehyde dehydrogenase: A225_0712.
3. 5-Carboxymethyl-2-hydroxymuconate <=> 5-Carboxy-2-oxohept-3-enedioate (R04379, EC 5.3.3.10). Catalysed by 5-carboxymethyl-2-hydroxymuconate isomerase: A225_0710.
4. 5-Carboxy-2-oxohept-3-enedioate <=> 2-Hydroxyhepta-2,4-dienedioate. 5-Carboxy-2-oxohept-3-enedioate <=> 2-Hydroxyhepta-2,4-dienedioate + CO2 (R04380, EC 4.1.1.68). Catalysed by 5-oxopent-3-ene-1,2,5-tricarboxylate decarboxylase / 2-hydroxyhepta-2,4-diene-1,7-dioate isomerase: A225_0713, A225_0714.
5. 2-Hydroxyhepta-2,4-dienedioate <=> 2-Oxohept-3-enedioate. 2-Oxohept-3-enedioate <=> 2-Hydroxyhepta-2,4-dienedioate (R04134, EC 5.3.3.-). Catalysed by 5-oxopent-3-ene-1,2,5-tricarboxylate decarboxylase / 2-hydroxyhepta-2,4-diene-1,7-dioate isomerase: A225_0713, A225_0714.

## Ascorbate degradation, ascorbate => D-xylulose-5P (module M00550, complete in this genome)
1. Ascorbate <=> L-Ascorbate 6-phosphate. Protein N(pi)-phospho-L-histidine + Ascorbate <=> Protein histidine + L-Ascorbate 6-phosphate (R07671, EC 2.7.1.194). Catalysed by ascorbate PTS system EIIA or EIIAB component: A225_0034, A225_0460, A225_2026, A225_3031, A225_4194; ascorbate PTS system EIIB component: A225_0030, A225_0459, A225_2030, A225_3030, A225_4193; ascorbate PTS system EIIC component: A225_0031, A225_0458, A225_2029, A225_3029, A225_4192.
2. L-Ascorbate 6-phosphate <=> 3-Dehydro-L-gulonate 6-phosphate. L-Ascorbate 6-phosphate + H2O <=> 3-Dehydro-L-gulonate 6-phosphate (R07677, EC 3.1.1.-). Catalysed by L-ascorbate 6-phosphate lactonase: A225_0457.
3. 3-Dehydro-L-gulonate 6-phosphate <=> L-Xylulose 5-phosphate. 3-Dehydro-L-gulonate 6-phosphate + H+ <=> L-Xylulose 5-phosphate + CO2 (R07125, EC 4.1.1.85). Catalysed by 3-dehydro-L-gulonate-6-phosphate decarboxylase: A225_0461, A225_5610.
4. L-Xylulose 5-phosphate <=> L-Ribulose 5-phosphate. L-Ribulose 5-phosphate <=> L-Xylulose 5-phosphate (R03244, EC 5.1.3.22). Catalysed by L-ribulose-5-phosphate 3-epimerase: A225_0462, A225_1720, A225_5611.
5. L-Ribulose 5-phosphate <=> D-Xylulose 5-phosphate (R05850, EC 5.1.3.4). Catalysed by L-ribulose-5-phosphate 4-epimerase: A225_0463, A225_0860, A225_1721, A225_5612.

## Galactonate degradation, De Ley-Doudoroff pathway, galactonate => glycerate-3P (module M00552, complete in this genome)
1. D-Galactonate <=> 2-Dehydro-3-deoxy-D-galactonate. D-Galactonate <=> 2-Dehydro-3-deoxy-D-galactonate + H2O (R03033, EC 4.2.1.6). Catalysed by galactonate dehydratase: A225_5778.
2. 2-Dehydro-3-deoxy-D-galactonate <=> 2-Dehydro-3-deoxy-6-phospho-D-galactonate. ATP + 2-Dehydro-3-deoxy-D-galactonate <=> ADP + 2-Dehydro-3-deoxy-6-phospho-D-galactonate (R03387, EC 2.7.1.58). Catalysed by 2-dehydro-3-deoxygalactonokinase: A225_0720, A225_5780.
3. 2-Dehydro-3-deoxy-6-phospho-D-galactonate <=> D-Glyceraldehyde 3-phosphate. 2-Dehydro-3-deoxy-6-phospho-D-galactonate <=> Pyruvate + D-Glyceraldehyde 3-phosphate (R01064, EC 4.1.2.21). Catalysed by 2-dehydro-3-deoxyphosphogalactonate aldolase: A225_0721, A225_5779.
4. D-Glyceraldehyde 3-phosphate <=> 3-Phospho-D-glyceroyl phosphate. Reaction R01061 (A225_2452, A225_2744, A225_2778), as in step 6 of module M00001.
5. 3-Phospho-D-glyceroyl phosphate <=> 3-Phospho-D-glycerate. Reaction R01512 (A225_4957), as in step 7 of module M00001.

## Galacturonate degradation, bacteria, galacturonate => pyruvate + glyceraldehyde-3P (module M00631, complete in this genome)
1. D-Galacturonate <=> D-Tagaturonate (R01983, EC 5.3.1.12). Catalysed by glucuronate isomerase: A225_5125.
2. D-Tagaturonate <=> D-Altronate. D-Altronate + NAD+ <=> D-Tagaturonate + NADH + H+ (R02555, EC 1.1.1.58). Catalysed by tagaturonate reductase: A225_0729, A225_3106.
3. D-Altronate <=> 2-Dehydro-3-deoxy-D-gluconate. D-Altronate <=> 2-Dehydro-3-deoxy-D-gluconate + H2O (R01540, EC 4.2.1.7). Catalysed by altronate hydrolase: A225_5124, A225_5430.
4. 2-Dehydro-3-deoxy-D-gluconate <=> 2-Dehydro-3-deoxy-6-phospho-D-gluconate. Reaction R01541 (A225_5538, A225_5580), as in step 4 of module M00061.
5. 2-Dehydro-3-deoxy-6-phospho-D-gluconate <=> Pyruvate + D-Glyceraldehyde 3-phosphate. Reaction R05605 (A225_3662, A225_4927), as in step 5 of module M00061.

## Arginine succinyltransferase pathway, arginine => glutamate (module M00879, complete in this genome)
1. L-Arginine <=> N2-Succinyl-L-arginine. Succinyl-CoA + L-Arginine <=> CoA + N2-Succinyl-L-arginine (R00832, EC 2.3.1.109). Catalysed by arginine N-succinyltransferase: A225_2485.
2. N2-Succinyl-L-arginine <=> N2-Succinyl-L-ornithine. N2-Succinyl-L-arginine + 2 H2O <=> N2-Succinyl-L-ornithine + CO2 + 2 Ammonia (R04189, EC 3.5.3.23). Catalysed by succinylarginine dihydrolase: A225_2487.
3. N2-Succinyl-L-ornithine <=> N-Succinyl-L-glutamate 5-semialdehyde. N2-Succinyl-L-ornithine + 2-Oxoglutarate <=> N-Succinyl-L-glutamate 5-semialdehyde + L-Glutamate (R04217, EC 2.6.1.81). Catalysed by succinylornithine aminotransferase: A225_2484.
4. N-Succinyl-L-glutamate 5-semialdehyde <=> N-Succinyl-L-glutamate. N-Succinyl-L-glutamate 5-semialdehyde + NAD+ + H2O <=> N-Succinyl-L-glutamate + NADH + H+ (R05049, EC 1.2.1.71). Catalysed by succinylglutamic semialdehyde dehydrogenase: A225_2486.
5. N-Succinyl-L-glutamate <=> L-Glutamate. N-Succinyl-L-glutamate + H2O <=> L-Glutamate + Succinate (R00411, EC 3.5.1.96). Catalysed by succinylglutamate desuccinylase: A225_2488.

## Molybdenum cofactor biosynthesis, GTP => molybdenum cofactor (module M00880, complete in this genome)
1. GTP <=> (8S)-3',8-Cyclo-7,8-dihydroguanosine 5'-triphosphate. GTP + S-Adenosyl-L-methionine + Reduced acceptor <=> (8S)-3',8-Cyclo-7,8-dihydroguanosine 5'-triphosphate + 5'-Deoxyadenosine + L-Methionine + Acceptor (R09394, EC 4.1.99.22). Catalysed by GTP 3',8-cyclase: A225_1821.
2. (8S)-3',8-Cyclo-7,8-dihydroguanosine 5'-triphosphate <=> Precursor Z. (8S)-3',8-Cyclo-7,8-dihydroguanosine 5'-triphosphate + H2O <=> Precursor Z + Diphosphate (R11372, EC 4.6.1.17). Catalysed by cyclic pyranopterin monophosphate synthase: A225_1823.
3. Precursor Z <=> Molybdopterin. Precursor Z + 2 Thiocarboxy-[sulfur-carrier protein] <=> Molybdopterin + 2 Sulfur-carrier protein (R09395, EC 2.8.1.12). Catalysed by molybdopterin synthase catalytic subunit: A225_1825.
4. Molybdopterin <=> Adenylated molybdopterin. ATP + Molybdopterin <=> Diphosphate + Adenylated molybdopterin (R09726, EC 2.7.7.75). Catalysed by molybdopterin adenylyltransferase: A225_1822; molybdopterin adenylyltransferase: A225_0794.
5. Adenylated molybdopterin <=> Molybdoenzyme molybdenum cofactor. Adenylated molybdopterin + Molybdate <=> Molybdoenzyme molybdenum cofactor + AMP + H2O (R09735, EC 2.10.1.1). Catalysed by molybdopterin molybdotransferase: A225_1879.

## Pyrimidine degradation, uracil => 3-hydroxypropanoate (module M00939, complete in this genome)
1. Uracil <=> (Z)-3-Ureidoacrylate peracid. Uracil + Reduced FMN + Oxygen <=> (Z)-3-Ureidoacrylate peracid + FMN (R09936, EC 1.14.99.46). Catalysed by pyrimidine oxygenase: A225_2250; flavin reductase: A225_2245.
2. (Z)-3-Ureidoacrylate peracid <=> (Z)-3-Peroxyaminoacrylate. (Z)-3-Ureidoacrylate peracid + H2O <=> (Z)-3-Peroxyaminoacrylate + Carbamate (R09947, EC 3.5.1.110). Catalysed by ureidoacrylate peracid hydrolase: A225_2249.
